A KEGG organism pathway
Organism: Clostridium botulinum Ba4 (Prokaryotes > Bacteria > Clostridia > Clostridium)
Derived from the reference map by orthology, which does not show that the pathway is active here.

## Reactions
D-Glucose 1-phosphate => dTDP-glucose. dTTP + D-Glucose 1-phosphate <=> Diphosphate + dTDP-glucose (R02328, EC 2.7.7.24). Catalysed by glucose-1-phosphate thymidylyltransferase: CLJ_B2269.
dTDP-glucose => dTDP-4-oxo-6-deoxy-D-glucose. dTDP-glucose <=> dTDP-4-oxo-6-deoxy-D-glucose + H2O (R06513, EC 4.2.1.46). Catalysed by dTDP-glucose 4,6-dehydratase: rfbB (CLJ_B2270).

The pathway described above: Acarbose and validamycin biosynthesis - Clostridium botulinum Ba4
KEGG pathway cbi00525
Class: Metabolism > Biosynthesis of other secondary metabolites
